methylerythritol phosphate pathway II in Amedibacillus dolichus DSM 3991
Subsystem of Generated by homology with MetaCyc database (JunGeng/Microbiota-D3), a genome-scale metabolic model of Amedibacillus dolichus DSM 3991. It holds 6 reactions and 6 genes.

- (E)-4-hydroxy-3-methylbut-2-en-1-yl diphosphate + 2 H+ + 2 Reduced-ferredoxins => isopentenyl diphosphate + 2 Oxidized-ferredoxins + H2O in the system. isopentenyl-diphosphate:NAD(P)+ oxidoreductase (EC 1.17.7.4), encoded by ispH [WP_004799240.1].
- (E)-4-hydroxy-3-methylbut-2-en-1-yl diphosphate + 2 H+ + 2 Reduced-ferredoxins => dimethylallyl diphosphate + 2 Oxidized-ferredoxins + H2O in the system. dimethylallyl-diphosphate:NAD(P)+ oxidoreductase (EC 1.17.7.4), encoded by ispH [WP_004799240.1].
- D-glyceraldehyde 3-phosphate + H+ + pyruvate => CO2 + 1-deoxy-D-xylulose 5-phosphate in the system. 1-deoxy-D-xylulose-5-phosphate synthase;1-deoxy-D-xylulose 5-phosphate synthase;1-deoxyxylulose-5-phosphate synthase (EC 2.2.1.7), encoded by EUBDOL_RS01325 [WP_004797742.1] or dxs [WP_004799373.1].
- 2-C-methyl-D-erythritol 4-phosphate + NADP+ <=> 1-deoxy-D-xylulose 5-phosphate + NADPH + H+ in the system. 1-deoxy-D-xylulose 5-phosphate reductoisomerase;1-deoxy-D-ribulose 5-phosphate reductoisomerase (EC 1.1.1.267), encoded by EUBDOL_RS05625 [WP_004799467.1].
- 4-(cytidine 5'-diphospho)-2-C-methyl-D-erythritol + ATP => 2-phospho-4-(cytidine 5'-diphospho)-2-C-methyl-D-erythritol + ADP + H+ in the system. 4-(cytidine 5'-diphospho)-2-C-methyl-D-erythritol kinase;4-diphosphocytidyl-2-C-methyl-D-erythritol kinase (EC 2.7.1.148), encoded by ispE [WP_004798519.1].
- 2-phospho-4-(cytidine 5'-diphospho)-2-C-methyl-D-erythritol => 2-C-methyl-D-erythritol-2,4-cyclodiphosphate + CMP in the system. 2-C-methyl-D-erythritol 2,4-cyclodiphosphate synthase;2C-methyl-D-erythritol 2,4-cyclodiphosphate synthase (EC 4.6.1.12), encoded by ispF [WP_004799012.1].